Peptide metabolism in Streptococcus pneumoniae GA19690
Subsystem of AGORA2 Streptococcus pneumoniae GA19690, a genome-scale metabolic model of Streptococcus pneumoniae GA19690, version 2.01. It holds 18 reactions and 2 genes.

- L-alanyl-L-aspartate + H2O <=> L-alanine + L-aspartate in the cytosol. Hydrolysis of L-alanyl-L-aspartate (EC 3.4.11.23), encoded by SPAR59_RS08650 or SPAR59_RS03965.
- L-alanyl-L-glutamine + H2O <=> L-alanine + L-glutamine in the cytosol. Hydrolysis of L-alanyl-L-glutamine (EC 3.4.11.23), encoded by SPAR59_RS08650 or SPAR59_RS03965.
- L-alanyl-L-glutamate + H2O <=> L-alanine + L-glutamate in the cytosol. Hydrolysis of L-alanyl-L-glutamate (EC 3.4.11.23), encoded by SPAR59_RS08650 or SPAR59_RS03965.
- L-alanylglycine + H2O <=> L-alanine + Glycine in the cytosol. Hydrolysis of L-alanylglycine (EC 3.4.11.23), encoded by SPAR59_RS08650 or SPAR59_RS03965.
- L-alanyl-L-histidine + H2O <=> L-alanine + L-histidine in the cytosol. Hydrolysis of L-alanyl-L-histidine (EC 3.4.11.23), encoded by SPAR59_RS08650 or SPAR59_RS03965.
- L-alanyl-L-leucine + H2O <=> L-alanine + L-leucine in the cytosol. Hydrolysis of L-alanyl-L-leucine (EC 3.4.11.23), encoded by SPAR59_RS08650 or SPAR59_RS03965.
- L-alanyl-L-threonine + H2O <=> L-alanine + L-threonine in the cytosol. Hydrolysis of L-alanyl-L-threonine (EC 3.4.11.23), encoded by SPAR59_RS08650 or SPAR59_RS03965.
- H2O + L-methionyl-L-alanine <=> L-alanine + L-methionine in the cytosol. Hydrolysis of L-methionyl-L-alanine (EC 3.4.11.23), encoded by SPAR59_RS08650 or SPAR59_RS03965.
- Glycyl-L-methionine + H2O <=> Glycine + L-methionine in the cytosol. Hydrolysis of Glycyl-L-methionine (EC 3.4.11.23), encoded by SPAR59_RS08650 or SPAR59_RS03965.
- Glycyl-L-asparagine + H2O <=> L-asparagine + Glycine in the cytosol. Hydrolysis of Glycyl-L-asparagine (EC 3.4.11.23), encoded by SPAR59_RS08650 or SPAR59_RS03965.
- Glycyl-L-aspartate + H2O <=> L-aspartate + Glycine in the cytosol. Hydrolysis of Glycyl-L-aspartate (EC 3.4.11.23), encoded by SPAR59_RS08650 or SPAR59_RS03965.
- Glycyl-L-glutamine + H2O <=> L-glutamine + Glycine in the cytosol. Hydrolysis of Glycyl-L-glutamine (EC 3.4.11.23), encoded by SPAR59_RS08650 or SPAR59_RS03965.
- Glycyl-L-glutamate + H2O <=> L-glutamate + Glycine in the cytosol. Hydrolysis of Glycyl-L-glutamate (EC 3.4.11.23), encoded by SPAR59_RS08650 or SPAR59_RS03965.
- Glycylleucine + H2O <=> Glycine + L-leucine in the cytosol. Hydrolysis of Glycylleucine (EC 3.4.11.2), encoded by SPAR59_RS08650 or SPAR59_RS03965.
- Glycylphenylalanine + H2O <=> Glycine + L-phenylalanine in the cytosol. Hydrolysis of Glycylphenylalanine (EC 3.4.11.2), encoded by SPAR59_RS08650 or SPAR59_RS03965.
- Glycylproline + H2O <=> Glycine + L-proline in the cytosol. Hydrolysis of Prolylglycine (EC 3.4.13.18), encoded by SPAR59_RS08650 or SPAR59_RS03965.
- Glycyl-L-tyrosine + H2O <=> Glycine + L-tyrosine in the cytosol. Hydrolysis of Glycyl-L-tyrosine (EC 3.4.11.23), encoded by SPAR59_RS08650 or SPAR59_RS03965.
- Gly-Cys + H2O => L-cysteine + Glycine in the cytosol. Gly-Cys aminopeptidase, encoded by SPAR59_RS08650 or SPAR59_RS03965.